One subsystem of AGORA2 Escherichia coli KTE131, a genome-scale metabolic model of Escherichia coli KTE131, version 2.01: 3 reactions and 2 genes.

1. 3-oxoadipyl-CoA thiolase, EC 2.3.1.174
   CoA + 3-Oxoadipyl-CoA => Acetyl-CoA + Succinyl-CoA  (cytosol)

2. 1,2-dihydrodihydroxybenzoate dehydrogenase, EC 1.3.1.25
   cis-1,2-dihydroxycyclohexa-3,5-diene-1-carboxylate + NAD+ => Catechol + CO2 + H+ + NADH  (cytosol)
   Genes: WP_000347657.1
   MetaNetX MNXR989

3. benzoylformate carboxy-lyase
   Benzoylformate + H+ <=> Benzaldehyde + CO2  (cytosol)
   Genes: WIU_RS0123665

Genes: WP_000347657.1, WIU_RS0123665

Subsystem: Benzoate degradation